AGORA2 Clostridium perfringens str 13: Vitamin A metabolism
Organism: Clostridium perfringens str 13
4 reactions and 8 genes.

1. Retinol Dehydrogenase (All-Trans) (RDH1), EC 1.1.1.1, 1.1.1.105
   Nicotinamide adenine dinucleotide + All-trans-Retinol ⇌ proton + Nicotinamide adenine dinucleotide - reduced + All-trans-Retinal  (cytosol)
   Genes: CPE_RS13200 or WP_003474541.1 or WP_011010104.1 or CPE_RS02640 or WP_011009819.1

2. Retinol Isomerase (11-Cis) (RETI1), EC 5.2.1.7
   All-trans-Retinol ⇌ 11-cis-retinol  (cytosol)
   Genes: tpiA

3. Long-Chain-Alcohol O-Fatty-Acyltransferase (HMR_6671), EC 2.3.1.75, 2.3.1.76, 2.3.1.135
   Palmitoyl-CoA (n-C16:0CoA) + 11-cis-retinol ⇌ 11-Cis-Retinyl-Palmitate + Coenzyme A  (cytosol)
   Genes: pta or CPE_RS08880

4. Acyl-CoA:retinol O-acyltransferase (RTNLAT)
   Acyl coenzyme A + All-trans-Retinol ⇌ Retinyl Ester + Coenzyme A + proton  (cytosol)
   Genes: pta or CPE_RS08880